Purine metabolism in Geobacter bemidjiensis (strain Bem / ATCC BAA-1014 / DSM 16622)
Subsystem of Path2Models BMID000000140854, a genome-scale metabolic model of Geobacter bemidjiensis (strain Bem / ATCC BAA-1014 / DSM 16622). It holds 77 reactions and 82 genes.
The model assigns no subsystems; reactions are grouped by the KEGG pathway of their KEGG reaction, so a group may be only a fragment of its pathway. Arrows are two-way because the pipeline did not curate directions.

- pyruvate + ATP <=> H(+) + ADP + phosphoenolpyruvate in the intracellular. ATP:pyruvate 2-O-phosphotransferase (EC 2.7.1.40), encoded by Gbem_1182 or Gbem_1654 or MetaCyc_GHFR_1208_MONOMER.
- H(+) + pyruvate + GTP <=> H(+) + GDP(2-) + phosphoenolpyruvate in the intracellular. GTP:pyruvate 2-O-phosphotransferase (EC 2.7.1.40), encoded by Gbem_1182 or Gbem_1654.
- thioredoxin + GDP(2-) <=> thioredoxin disulfide + H2O + dGDP in the intracellular. 2'-Deoxyguanosine 5'-diphosphate:oxidized-thioredoxin 2'-oxidoreductase (EC 1.17.4.1), encoded by Gbem_1201 or MetaCyc_GHFR_1228_MONOMER.
- dGDP + ADP <=> ATP + dGMP(2-) in the intracellular. ATP:dGMP phosphotransferase (EC 2.7.4.12, 2.7.4.8), encoded by Gbem_3213.
- H2O + dGMP(2-) <=> 2'-deoxyguanosine + phosphate in the intracellular. 2'-Deoxyguanosine 5'-monophosphate phosphohydrolase (EC 3.1.3.2, 3.1.3.31, 3.1.3.5, 3.1.3.6, 3.6.1.11), encoded by Gbem_2685.
- H2O + dGTP(3-) <=> H(+) + triphosphate(4-) + 2'-deoxyguanosine in the intracellular. dGTP triphosphohydrolase (EC 3.1.5.1), encoded by Gbem_1893.
- H(+) + dGMP(2-) + ADP <=> ATP + 2'-deoxyguanosine in the intracellular. ATP:deoxyguanosine 5'-phosphotransferase (EC 2.7.1.113, 2.7.1.74), encoded by Gbem_2685.
- H2O + dGTP(3-) <=> H(+) + diphosphate(3-) + dGMP(2-) in the intracellular. 2'-Deoxyguanosine 5'-triphosphate diphosphohydrolase (EC 3.5.4.25, 3.6.1.-, 3.6.1.19, 3.6.1.23, 3.6.1.55, 3.6.1.56), encoded by Gbem_1205.
- H2O + L-glutamine zwitterion + 5-phosphoribosyl diphosphate <=> diphosphate(3-) + 5-phosphonato-D-ribosylaminium(1-) + L-glutamate in the intracellular. 5-phosphoribosylamine:diphosphate phospho-alpha-D-ribosyltransferase (glutamate-amidating) (EC 2.4.2.14), encoded by Gbem_2329 or MetaCyc_GHFR_2381_MONOMER or MetaCyc_GHFR_3839_MONOMER.
- H2O + 5'-xanthylate(2-) + ATP + L-glutamine zwitterion <=> 2 H(+) + diphosphate(3-) + GMP(3-) + AMP + L-glutamate in the intracellular. Xanthosine-5'-phosphate:L-glutamine amido-ligase (AMP-forming) (EC 6.3.4.1, 6.3.5.2), encoded by Gbem_0765 or MetaCyc_GHFR_770_MONOMER.
- H2O + ATP + L-glutamine zwitterion + N(2)-formyl-N(1)-(5-phospho-D-ribosyl)glycinamide(2-) <=> H(+) + 2-(Formamido)-N1-(5-prime-phosphoribosyl)acetamidine + ADP + L-glutamate + phosphate in the intracellular. 5'-Phosphoribosylformylglycinamide:L-glutamine amido-ligase (ADP-forming) (EC 6.3.5.3), encoded by Gbem_2330 or Gbem_2331 or MetaCyc_GHFR_2383_MONOMER.
- H(+) + ATP + 2-(Formamido)-N1-(5-prime-phosphoribosyl)acetamidine <=> H(+) + 5-amino-1-(5-phosphonato-D-ribosyl)imidazol-3-ium + ADP + phosphate in the intracellular. 2-(Formamido)-N1-(5-phosphoribosyl)acetamidine cyclo-ligase (ADP-forming) (EC 6.3.3.1), encoded by Gbem_2402 or MetaCyc_GHFR_2455_MONOMER.
- 2 H(+) + 5-amino-1-(5-phosphonato-D-ribosyl)imidazole-4-carboxylate <=> CO(2) + 5-amino-1-(5-phosphonato-D-ribosyl)imidazol-3-ium in the intracellular. 1-(5-phospho-D-ribosyl)-5-amino-4-imidazolecarboxylate carboxy-lyase (EC 4.1.1.21), encoded by MetaCyc_GHFR_3519_MONOMER.
- 2 H(+) + 5-carboxylatoamino-1-(5-O-phosphonato-D-ribosyl)imidazole(3-) + ADP + phosphate <=> ATP + 5-amino-1-(5-phosphonato-D-ribosyl)imidazol-3-ium + bicarbonate in the intracellular. 5-amino-1-(5-phospho-D-ribosyl)imidazole:carbon-dioxide ligase (ADP-forming) (EC 6.3.4.18), encoded by MetaCyc_GHFR_161_MONOMER.
- 2 H(+) + carbamoyl phosphate(2-) + ADP <=> CO(2) + NH4(+) + ATP in the intracellular. ATP:carbamate phosphotransferase (EC 2.7.2.2), no gene assigned.
- 2 H(+) + GMP(3-) + NADPH <=> IMP(2-) + NH4(+) + NADP(+) in the intracellular. inosine-5'-phosphate:NADP+ oxidoreductase (aminating) (EC 1.6.6.8, 1.7.1.7), encoded by Gbem_0096 or MetaCyc_GHFR_93_MONOMER.
- H(+) + IMP(2-) + L-aspartate(1-) + GTP <=> 2 H(+) + GDP(2-) + N(6)-(1,2-dicarboxylatoethyl)-AMP(4-) + phosphate in the intracellular. IMP:L-aspartate ligase (GDP-forming) (EC 6.3.4.4), encoded by Gbem_0552 or MetaCyc_GHFR_559_MONOMER.
- AMP + fumarate(2-) <=> N(6)-(1,2-dicarboxylatoethyl)-AMP(4-) in the intracellular. N6-(1,2-dicarboxyethyl)AMP AMP-lyase (fumarate-forming) (EC 4.3.2.2), encoded by Gbem_2333 or MetaCyc_GHFR_2385_MONOMER.
- H(+) + GMP(3-) + ATP <=> GDP(2-) + ADP in the intracellular. ATP:GMP phosphotransferase (EC 2.7.4.8), encoded by Gbem_3213 or MetaCyc_GHFR_3275_MONOMER.
- A 3'-phosphopolynucleotide + phosphate <=> GDP(2-) + A 3'-phosphopolynucleotide in the intracellular. polyribonucleotide:phosphate guanylyltransferase (EC 2.7.7.8), encoded by Gbem_1308.
- A 3'-phosphopolynucleotide + phosphate <=> A 3'-phosphopolynucleotide + ADP in the intracellular. polyribonucleotide:phosphate adenylyltransferase (EC 2.7.7.8), encoded by Gbem_1308.
- ATP + A 3'-phosphopolynucleotide <=> diphosphate(3-) + A 3'-phosphopolynucleotide in the intracellular. ATP:polynucleotide adenylyltransferase (EC 2.7.7.19, 2.7.7.48, 2.7.7.6), encoded by Gbem_0926 or Gbem_0927 or Gbem_0960 or Gbem_3212.
- A 3'-phosphopolynucleotide + GTP <=> diphosphate(3-) + A 3'-phosphopolynucleotide in the intracellular. GTP:RNA guanylyltransferase (DNA-directed) (EC 2.7.7.48, 2.7.7.6), encoded by Gbem_0926 or Gbem_0927 or Gbem_0960 or Gbem_3212.
- ATP <=> diphosphate(3-) + 3',5'-cyclic AMP(1-) in the intracellular. ATP diphosphate-lyase (cyclizing; 3',5'-cyclic-AMP-forming) (EC 4.6.1.1), encoded by Gbem_0296.
- diphosphate(3-) + DNA <=> dATP + DNA in the intracellular. Deoxyadenosine 5'-triphosphate:DNA deoxynucleotidyltransferase (DNA-directed) (EC 2.7.7.7), encoded by Gbem_0002 or Gbem_0212 or Gbem_0365 or Gbem_0755 or Gbem_2021 or Gbem_3092 or Gbem_3205.
- ATP + dADP <=> dATP + ADP in the intracellular. ATP:dADP phosphotransferase (EC 2.7.4.6), encoded by Gbem_1654 or Gbem_1182 or MetaCyc_GHFR_1698_MONOMER.
- pyruvate + dATP <=> H(+) + dADP + phosphoenolpyruvate in the intracellular. dATP:pyruvate 2-O-phosphotransferase (EC 2.7.1.40), encoded by Gbem_1182 or Gbem_1654.
- thioredoxin + ADP <=> thioredoxin disulfide + H2O + dADP in the intracellular. 2'-Deoxyadenosine 5'-diphosphate:oxidized-thioredoxin 2'-oxidoreductase (EC 1.17.4.1), encoded by Gbem_1201.
- dADP + ADP <=> ATP + dAMP in the intracellular. ATP:dAMP phosphotransferase (EC 2.7.4.11, 2.7.4.3), encoded by Gbem_0954.
- H2O + dAMP <=> 2'-deoxyadenosine + phosphate in the intracellular. 2'-Deoxyadenosine 5'-monophosphate phosphohydrolase (EC 3.1.3.5), encoded by Gbem_2685.
- H(+) + dAMP + ADP <=> ATP + 2'-deoxyadenosine in the intracellular. ATP:deoxyadenosine 5'-phosphotransferase (EC 2.7.1.74, 2.7.1.76), encoded by Gbem_2685.
- pyruvate + dGTP(3-) <=> H(+) + dGDP + phosphoenolpyruvate in the intracellular. dGTP:pyruvate 2-O-phosphotransferase (EC 2.7.1.40), encoded by Gbem_1182 or Gbem_1654.
- H(+) + ATP + dGDP <=> dGTP(3-) + ADP in the intracellular. ATP:dGDP phosphotransferase (EC 2.7.4.6), encoded by Gbem_1654 or Gbem_1182 or MetaCyc_GHFR_1698_MONOMER.
- diphosphate(3-) + DNA <=> dGTP(3-) + DNA in the intracellular. Deoxyguanosine 5'-triphosphate:DNA deoxynucleotidyltransferase (DNA-directed) (EC 2.7.7.7), encoded by Gbem_0002 or Gbem_0212 or Gbem_0365 or Gbem_0755 or Gbem_2021 or Gbem_3092 or Gbem_3205.
- adenine + 5-phosphoribosyl diphosphate <=> diphosphate(3-) + AMP in the intracellular. AMP:diphosphate phospho-D-ribosyltransferase (EC 2.4.2.7, 2.4.2.8), encoded by Gbem_2682 or MetaCyc_GHFR_2736_MONOMER.
- 2 H(+) + diphosphate(3-) + GMP(3-) + AMP <=> NH4(+) + 5'-xanthylate(2-) + ATP in the intracellular. Xanthosine-5'-phosphate:ammonia ligase (AMP-forming) (EC 6.3.4.1, 6.3.5.2), encoded by Gbem_0765 or MetaCyc_GHFR_770_MONOMER.
- H(+) + NADH(2-) + 5'-xanthylate(2-) <=> IMP(2-) + H2O + NAD(+) in the intracellular. IMP:NAD+ oxidoreductase (EC 1.1.1.205), encoded by Gbem_0764 or MetaCyc_GHFR_769_MONOMER.
- inosine + phosphate <=> IMP(2-) + H2O in the intracellular. Inosine 5'-monophosphate phosphohydrolase (EC 3.1.3.1, 3.1.3.31, 3.1.3.5), encoded by Gbem_2685.
- hypoxanthine + 5-phosphoribosyl diphosphate <=> diphosphate(3-) + IMP(2-) in the intracellular. IMP:diphosphate phospho-D-ribosyltransferase (EC 2.4.2.8), encoded by Gbem_0541 or MetaCyc_GHFR_543_MONOMER.
- H2O + ITP(3-) <=> H(+) + diphosphate(3-) + IMP(2-) in the intracellular. Inosine 5'-triphosphate pyrophosphohydrolase (EC 3.6.1.-, 3.6.1.19, 3.6.1.8), encoded by Gbem_1205.
- IMP(2-) + H2O <=> 5-formamido-1-(5-phospho-D-ribosyl)imidazole-4-carboxamide(2-) in the intracellular. IMP 1,2-hydrolase (decyclizing) (EC 2.1.2.3, 3.5.4.10), encoded by Gbem_3458 or MetaCyc_GHFR_3521_MONOMER.
- 10-formyltetrahydrofolate(2-) + 5-amino-1-(5-phospho-D-ribosyl)imidazole-4-carboxamide(2-) <=> 5-formamido-1-(5-phospho-D-ribosyl)imidazole-4-carboxamide(2-) + (6S)-5,6,7,8-tetrahydrofolate in the intracellular. 10-Formyltetrahydrofolate:5'-phosphoribosyl-5-amino-4-imidazolecarboxamide formyltransferase (EC 2.1.2.3), encoded by Gbem_3458 or Gbem_0160 or Gbem_2403 or MetaCyc_GHFR_3521_MONOMER.
- ATP + 5-amino-1-(5-phospho-D-ribosyl)imidazole-4-carboxamide(2-) + formate <=> 5-formamido-1-(5-phospho-D-ribosyl)imidazole-4-carboxamide(2-) + ADP + phosphate in the intracellular. 5-formaminoimidazole-4-carboxamide-1-beta-D-ribofuranosyl 5'-monophosphate synthetase (EC 6.3.4.-), encoded by Gbem_3458.
- H(+) + N(2)-formyl-N(1)-(5-phospho-D-ribosyl)glycinamide(2-) + (6S)-5,6,7,8-tetrahydrofolate <=> 10-formyltetrahydrofolate(2-) + N(1)-(5-phospho-D-ribosyl)glycinamide(1-) in the intracellular. 10-Formyltetrahydrofolate:5'-phosphoribosylglycinamide formyltransferase (EC 2.1.2.2), encoded by Gbem_0160 or Gbem_2403 or Gbem_3458 or MetaCyc_GHFR_2456_MONOMER.
- H(+) + N(1)-(5-phospho-D-ribosyl)glycinamide(1-) + ADP + phosphate <=> glycine + ATP + 5-phosphonato-D-ribosylaminium(1-) in the intracellular. 5-Phospho-D-ribosylamine:glycine ligase (ADP-forming) (EC 6.3.4.13), encoded by Gbem_3457 or MetaCyc_GHFR_3520_MONOMER.
- hypoxanthine + D-ribose 5-phosphate <=> IMP(2-) + H2O in the intracellular. 5'-Inosinate phosphoribohydrolase (EC 3.2.2.12), encoded by Gbem_0541.
- 9H-xanthine + 5-phosphoribosyl diphosphate <=> diphosphate(3-) + 5'-xanthylate(2-) in the intracellular. XMP:pyrophosphate phosphoribosyltransferase (EC 2.4.2.22, 2.4.2.8), encoded by Gbem_0541 or MetaCyc_GHFR_543_MONOMER.
- guanine + 5-phosphoribosyl diphosphate <=> diphosphate(3-) + GMP(3-) in the intracellular. GMP:diphosphate 5-phospho-alpha-D-ribosyltransferase (EC 2.4.2.22, 2.4.2.7, 2.4.2.8), encoded by Gbem_0541 or Gbem_2682 or MetaCyc_GHFR_543_MONOMER.
- guanosine + phosphate <=> GMP(3-) + H2O in the intracellular. Guanosine 5'-monophosphate phosphohydrolase (EC 3.1.3.1, 3.1.3.2, 3.1.3.25, 3.1.3.31, 3.1.3.5, 3.1.3.6, 3.6.1.11), encoded by Gbem_2685.
- H2O + GTP <=> H(+) + diphosphate(3-) + GMP(3-) in the intracellular. GTP diphosphohydrolase (diphosphate-forming) (EC 3.5.4.25, 3.6.1.19, 3.6.1.55, 3.6.1.8, 3.6.1.9), encoded by Gbem_1205.
- H(+) + ATP + sulfate <=> diphosphate(3-) + adenosine 5'-phosphosulfate in the intracellular. ATP:sulfate adenylyltransferase (EC 2.7.7.4), encoded by Gbem_1629 or Gbem_1630 or Gbem_2352 or Gbem_2353 or MetaCyc_GHFR_1672_MONOMER or MetaCyc_GHFR_1673_MONOMER or MetaCyc_GHFR_2407_MONOMER or MetaCyc_GHFR_2408_MONOMER.
- H(+) + 3'-phosphoadenosine-5'-phosphosulfate + ADP <=> adenosine 5'-phosphosulfate + ATP in the intracellular. ATP:adenylylsulfate 3'-phosphotransferase (EC 2.7.1.25), encoded by MetaCyc_GHFR_2407_MONOMER.
- H(+) + diphosphate(3-) + 5'-xanthylate(2-) <=> XTP(3-) + H2O in the intracellular. XTP pyrophosphohydrolase (EC 3.6.1.-, 3.6.1.19), encoded by Gbem_1205.
- dITP + H2O <=> H(+) + diphosphate(3-) + dIMP in the intracellular. 2'-Deoxyinosine-5'-triphosphate pyrophosphohydrolase (EC 3.6.1.-, 3.6.1.19), encoded by Gbem_1205.
- diphosphate(3-) + 3',5'-cyclic GMP(1-) <=> GTP in the intracellular. GTP diphosphate-lyase (cyclizing; 3',5'-cyclic-GMP-forming) (EC 4.6.1.1, 4.6.1.2), encoded by Gbem_0296 or MetaCyc_GHFR_299_MONOMER.
- 5-phosphoribosyl diphosphate + 5-amino-4-imidazolecarboxyamide <=> diphosphate(3-) + 5-amino-1-(5-phospho-D-ribosyl)imidazole-4-carboxamide(2-) in the intracellular. 1-(5'-Phosphoribosyl)-5-amino-4-imidazolecarboxamide:pyrophosphate phosphoribosyltransferase (EC 2.4.2.7), encoded by Gbem_2682.
- (2S)-2-[5-amino-1-(5-O-phosphonato-beta-D-ribosyl)imidazole-4-carboxamido]succinate <=> 5-amino-1-(5-phospho-D-ribosyl)imidazole-4-carboxamide(2-) + fumarate(2-) in the intracellular. 1-(5'-Phosphoribosyl)-5-amino-4-(N-succinocarboxamide)-imidazole AMP-lyase (EC 4.3.2.2), encoded by Gbem_2333 or MetaCyc_GHFR_2385_MONOMER.
- H2O + 5'-xanthylate(2-) <=> xanthosine + phosphate in the intracellular. Xanthosine 5'-phosphate phosphohydrolase (EC 3.1.3.5), encoded by Gbem_2685.
- 9H-xanthine + alpha-D-ribose 1-phosphate(2-) <=> xanthosine + phosphate in the intracellular. Xanthosine:orthophosphate ribosyltransferase (EC 2.4.2.-, 2.4.2.1), no gene assigned.
- H(+) + GTP + ADP <=> ATP + GDP(2-) in the intracellular. ATP:GDP phosphotransferase (EC 2.7.4.6, 2.7.4.8), encoded by Gbem_1654 or Gbem_1182 or MetaCyc_GHFR_1698_MONOMER.
- H(+) + H2O + GTP <=> H(+) + GDP(2-) + phosphate in the intracellular. GTP phosphohydrolase (EC 3.6.1.15, 3.6.1.3, 3.6.1.5, 3.6.5.-, 3.6.5.1, 3.6.5.2, 3.6.5.3, 3.6.5.4, 3.6.5.5, 3.6.5.6, 3.6.5.n1), encoded by MetaCyc_GHFR_165_MONOMER or MetaCyc_GHFR_1232_MONOMER or MetaCyc_GHFR_980_MONOMER.
- H(+) + AMP + 5-phosphoribosyl diphosphate <=> ATP + D-ribose 5-phosphate in the intracellular. ATP:D-ribose-5-phosphate diphosphotransferase (EC 2.7.6.1), encoded by Gbem_2768.
- H2O + ADP-D-ribose <=> 2 H(+) + AMP + D-ribose 5-phosphate in the intracellular. ADP-ribose ribophosphohydrolase (EC 3.6.1.-, 3.6.1.13, 3.6.1.21, 3.6.1.53), encoded by Gbem_3558 or MetaCyc_GHFR_3625_MONOMER.
- H(+) + (2S)-2-[5-amino-1-(5-O-phosphonato-beta-D-ribosyl)imidazole-4-carboxamido]succinate + ADP + phosphate <=> ATP + L-aspartate(1-) + 5-amino-1-(5-phosphonato-D-ribosyl)imidazole-4-carboxylate in the intracellular. 1-(5-Phosphoribosyl)-5-amino-4-carboxyimidazole:L-aspartate ligase (ADP-forming) (EC 6.3.2.6), encoded by Gbem_2511 or MetaCyc_GHFR_2563_MONOMER.
- 5-amino-1-(5-phosphonato-D-ribosyl)imidazole-4-carboxylate <=> 5-carboxylatoamino-1-(5-O-phosphonato-D-ribosyl)imidazole(3-) in the intracellular. 5-carboxyamino-1-(5-phospho-D-ribosyl)imidazole carboxymutase (EC 5.4.99.18), encoded by Gbem_3456 or MetaCyc_GHFR_3519_MONOMER.
- ATP + ADP <=> ATP + ADP in the intracellular. ATP:ADP phosphatransferase (EC 2.4.2.12, 2.7.4.6, 3.6.4.10), encoded by Gbem_1654 or Gbem_1182.
- AMP + ATP <=> 2 ADP in the intracellular. ATP:AMP phosphotransferase (EC 2.7.4.3), encoded by Gbem_0954 or MetaCyc_GHFR_970_MONOMER.
- H(+) + ATP + IDP <=> ITP(3-) + ADP in the intracellular. ATP:IDP phosphotransferase (EC 2.7.4.6), encoded by Gbem_1654.
- 2 H(+) + guanosine 3',5'-bis(diphosphate) + phosphate <=> H(+) + guanosine 3'-diphosphate 5'-triphosphate + H2O in the intracellular. guanosine 3'-diphosphate 5'-triphosphate 5'-phosphohydrolase (EC 3.6.1.11, 3.6.1.40), encoded by Gbem_2062 or Gbem_2233.
- H(+) + AMP + guanosine 3'-diphosphate 5'-triphosphate <=> ATP + GTP in the intracellular. ATP:GTP 3'-diphosphotransferase (EC 2.7.6.5), encoded by Gbem_3211.
- dIDP + ATP <=> dITP + ADP in the intracellular. ATP:dIDP phosphotransferase (EC 2.7.4.6), encoded by Gbem_1654.
- H(+) + AMP + ADP <=> adenosine + ATP in the intracellular. ATP:adenosine 5'-phosphotransferase (EC 2.7.1.20, 2.7.1.74), encoded by Gbem_2685.
- adenosine + phosphate <=> AMP + H2O in the intracellular. Adenosine 5'-monophosphate phosphohydrolase (EC 3.1.3.1, 3.1.3.2, 3.1.3.31, 3.1.3.5, 3.1.3.6, 3.6.1.11, 3.6.1.5, 3.6.1.9), encoded by Gbem_2685.
- adenosine + phosphate <=> adenine + alpha-D-ribose 1-phosphate(2-) in the intracellular. Adenosine:phosphate alpha-D-ribosyltransferase (EC 2.4.2.1, 2.4.2.28), no gene assigned.
- guanine + alpha-D-ribose 1-phosphate(2-) <=> guanosine + phosphate in the intracellular. guanosine:phosphate alpha-D-ribosyltransferase (EC 2.4.2.1, 2.4.2.15), no gene assigned.
- 2 H(+) + 2 ADP <=> P(1),P(4)-bis(5'-adenosyl) tetraphosphate(4-) + H2O in the intracellular. P1,P4-bis(5'-adenosyl)-tetraphosphate nucleotidebisphosphohydrolase (EC 3.6.1.41), encoded by MetaCyc_GHFR_1361_MONOMER.
- H2O + ATP <=> H(+) + ADP + phosphate in the intracellular. ATP phosphohydrolase (EC 3.6.3.6), encoded by MetaCyc_GHFR_1232_MONOMER or MetaCyc_GHFR_1681_MONOMER or MetaCyc_GHFR_2093_MONOMER or MetaCyc_GHFR_3922_MONOMER.